One subsystem of Path2Models BMID000000141449, a genome-scale metabolic model of Thioalkalivibrio sp. (strain HL-EbGR7): 28 reactions and 28 genes.
The model assigns no subsystems; reactions are grouped by the KEGG pathway of their KEGG reaction, so a group may be only a fragment of its pathway. Arrows are two-way because the pipeline did not curate directions.

reaction | equation | compartment | EC | gene rule | PMID
dihydrofolate:NAD+ oxidoreductase | H(+) + NADH(2-) + folate <=> dihydrofolate(2-) + NAD(+) | intracellular | 1.5.1.3 | Tgr7_2748 | -
5,6,7,8-tetrahydrofolate:NAD+ oxidoreductase | H(+) + NADH(2-) + dihydrofolate(2-) <=> (6S)-5,6,7,8-tetrahydrofolate + NAD(+) | intracellular | 1.5.1.3 | Tgr7_2748 | -
5,6,7,8-tetrahydrofolate:NAD+ oxidoreductase | 2 H(+) + 2 NADH(2-) + folate <=> (6S)-5,6,7,8-tetrahydrofolate + 2 NAD(+) | intracellular | 1.5.1.3 | Tgr7_2748 | -
5,6,7,8-tetrahydrofolate:NADP+ oxidoreductase | H(+) + dihydrofolate(2-) + NADPH <=> NADP(+) + (6S)-5,6,7,8-tetrahydrofolate | intracellular | 1.5.1.3 | Tgr7_2748 or MetaCyc_GH5B_2792_MONOMER | -
dihydrofolate:NADP+ oxidoreductase | H(+) + NADPH + folate <=> dihydrofolate(2-) + NADP(+) | intracellular | 1.5.1.3 | Tgr7_2748 | -
7,8-dihydropteroate:L-glutamate ligase (ADP-forming) | H(+) + dihydrofolate(2-) + ADP + phosphate <=> ATP + L-glutamate + 7,8-dihydropteroate | intracellular | 6.3.2.12, 6.3.2.17 | Tgr7_1256 or MetaCyc_GH5B_1274_MONOMER | -
2-amino-4-hydroxy-6-hydroxymethyl-7,8-dihydropteridine-diphosphate:4-aminobenzoate 2-amino-4-hydroxydihydropteridine-6-methenyltransferase | 2-Amino-4-hydroxy-6-hydroxymethyl-7,8-dihydropteridine diphosphate + 4-aminobenzoate <=> diphosphate(3-) + 7,8-dihydropteroate | intracellular | 2.5.1.15 | Tgr7_0982 or MetaCyc_GH5B_994_MONOMER | -
2-amino-4-hydroxy-6-hydroxymethyl-7,8-dihydropteridine:4-aminobenzoate 2-amino-4-hydroxydihydropteridine-6-methenyltransferase | H2O + 7,8-dihydropteroate <=> 4-aminobenzoate + 2-amino-6-(hydroxymethyl)-7,8-dihydropteridin-4-ol | intracellular | 2.5.1.15 | Tgr7_0982 | -
ATP:2-amino-4-hydroxy-6-hydroxymethyl-7,8-dihydropteridine 6'-pyrophosphotransferase | H(+) + 2-Amino-4-hydroxy-6-hydroxymethyl-7,8-dihydropteridine diphosphate + AMP <=> ATP + 2-amino-6-(hydroxymethyl)-7,8-dihydropteridin-4-ol | intracellular | 2.7.6.3 | Tgr7_0327 or Tgr7_0881 or MetaCyc_GH5B_327_MONOMER or MetaCyc_GH5B_884_MONOMER | -
2-amino-4-hydroxy-6-(D-erythro-1,2,3-trihydroxypropyl)-7,8-dihydropteridine glycolaldehyde-lyase | 7,8-dihydroneopterin <=> glycolaldehyde + 2-amino-6-(hydroxymethyl)-7,8-dihydropteridin-4-ol | intracellular | 4.1.2.25 | Tgr7_0326 or MetaCyc_GH5B_326_MONOMER | -
4-amino-4-deoxychorismate pyruvate-lyase | H(+) + pyruvate + 4-aminobenzoate <=> 4-amino-4-deoxychorismate(1-) | intracellular | 4.1.3.38 | Tgr7_1831 or MetaCyc_GH5B_1858_MONOMER or MetaCyc_GH5B_1859_MONOMER | -
chorismate:L-glutamine aminotransferase | chorismate(2-) + L-glutamine zwitterion <=> 4-amino-4-deoxychorismate(1-) + L-glutamate | intracellular | 2.6.1.85 | MetaCyc_GH5B_1860_MONOMER | -
Tetrahydrofolyl-[Glu](n):L-glutamate gamma-ligase (ADP-forming) | Tetrahydrofolyl-[Glu](n) + ATP + L-glutamate <=> Tetrahydrofolyl-[Glu](n) + ADP + phosphate | intracellular | 6.3.2.17 | Tgr7_1256 | -
Tetrahydrofolate:L-glutamate gamma-ligase (ADP-forming) | ATP + (6S)-5,6,7,8-tetrahydrofolate + L-glutamate <=> a tetrahydrofolate-glutamate + ADP + phosphate | intracellular | 6.3.2.17 | Tgr7_1256 | -
GTP 8,9-lyase (cyclic pyranopterin monophosphate-forming) | H2O + GTP <=> diphosphate(3-) + cyclic pyranopterin monophosphate hydrate | intracellular | 4.1.99.18 | Tgr7_0336 or Tgr7_2950 | -
R09395 | cyclic pyranopterin monophosphate hydrate + 2 a sulfur acceptor <=> Molybdopterin | intracellular | - | Tgr7_2951 or Tgr7_2952 | -
R04638 | H2O + 7,8-dihydroneopterin 3'-triphosphate(4-) <=> H(+) + diphosphate(3-) + 7,8-dihydroneopterin 3'-phosphate(2-) | intracellular | 3.6.1.-, 3.6.1.n4 | - | -
R04621 | phosphate + 7,8-dihydroneopterin <=> 7,8-dihydroneopterin 3'-phosphate(2-) + H2O | intracellular | 3.6.1.- | - | -
5,6,7,8-tetrahydrofolate:NADP+ oxidoreductase | 2 H(+) + 2 NADPH + folate <=> 2 NADP(+) + (6S)-5,6,7,8-tetrahydrofolate | intracellular | 1.5.1.3 | Tgr7_2748 | -
7-aminomethyl-7-carbaguanine:NADP+ oxidoreductase | 3 H(+) + 7-cyano-7-deazaguanine + 2 NADPH <=> 7-ammoniomethyl-7-deazaguanine + 2 NADP(+) | intracellular | 1.7.1.13 | Tgr7_2027 or MetaCyc_GH5B_2057_MONOMER | -
GTP 8,9-hydrolase | H(+) + H2O + GTP <=> Formamidopyrimidine nucleoside triphosphate | intracellular | 3.5.4.16 | Tgr7_1393 | -
formamidopyrimidine nucleoside triphosphate amidohydrolase | H2O + Formamidopyrimidine nucleoside triphosphate <=> 2 H(+) + formate + triaminopyrimidine triphosphate | intracellular | 3.5.4.16 | Tgr7_1393 | -
2,5-Diaminopyrimidine nucleoside triphosphate mutase | H(+) + triaminopyrimidine triphosphate <=> 2,5-Diamino-6-(5'-triphosphoryl-3',4'-trihydroxy-2'-oxopentyl)- amino-4-oxopyrimidine | intracellular | 3.5.4.16 | Tgr7_1393 | -
2-Amino-4-hydroxy-6-(erythro-1,2,3-trihydroxypropyl) dihydropteridine triphosphate hydrolase | H(+) + H2O + 7,8-dihydroneopterin 3'-triphosphate(4-) <=> 2,5-Diamino-6-(5'-triphosphoryl-3',4'-trihydroxy-2'-oxopentyl)- amino-4-oxopyrimidine | intracellular | 3.5.4.16 | Tgr7_1393 | -
7-carboxy-7-carbaguanine:ammonia ligase (ADP-forming) | H(+) + H2O + 7-cyano-7-deazaguanine + ADP + phosphate <=> NH4(+) + ATP + 7-carboxy-7-deazaguanine | intracellular | 6.3.4.20 | Tgr7_2225 or Tgr7_2927 | -
6-carboxy-5,6,7,8-tetrahydropterin ammonia-lyase | H(+) + 6-carboxy-5,6,7,8-tetrahydropterin <=> NH4(+) + 7-carboxy-7-deazaguanine | intracellular | 4.3.99.3 | Tgr7_2226 | -
2-amino-4-hydroxy-6-(erythro-1,2,3-trihydroxypropyl) dihydropteridine triphosphate lyase | H(+) + triphosphate(4-) + 6-pyruvoyl-5,6,7,8-tetrahydropterin <=> H(+) + 7,8-dihydroneopterin 3'-triphosphate(4-) | intracellular | 4.2.3.12 | Tgr7_0831 or MetaCyc_GH5B_834_MONOMER | -
7,8-dihydroneopterin 3'-triphosphate acetaldehyde-lyase (6-carboxy-5,6,7,8-tetrahydropterin and triphosphate-forming) | H(+) + H2O + 7,8-dihydroneopterin 3'-triphosphate(4-) <=> 2 H(+) + 6-carboxy-5,6,7,8-tetrahydropterin + triphosphate(4-) + acetaldehyde | intracellular | 4.1.2.50 | Tgr7_0831 | -

Subsystem: Folate biosynthesis